One subsystem of AGORA2 Acinetobacter sp SH024, a genome-scale metabolic model of Acinetobacter sp SH024, version 2.01: 11 reactions and 24 genes.

1. (S)-3-Hydroxybutanoyl-coa[c] 3-epimerase, EC 5.1.2.3
   (S)-3-hydroxybutanoyl-CoA(4-) <=> (R)-3-hydroxybutanoyl-CoA(4-)  (cytosol)
   Genes: HMPREF0013_RS0105765 or HMPREF0013_RS17135

2. Acetyl-CoA:acetoacetyl-CoA transferase, reversible, EC 2.8.3.8
   Acetoacetyl-CoA + Acetate <=> Acetoacetate + Acetyl-CoA  (cytosol)
   Genes: unknown gene and HMPREF0013_RS0105085

3. acetoin dehydrogenase complex, EC 2.3.1.190
   (R)-Acetoin + CoA + NAD+ <=> Acetaldehyde + Acetyl-CoA + H+ + NADH  (cytosol)
   Genes: HMPREF0013_RS07295 and HMPREF0013_RS07300 and HMPREF0013_RS07290 and HMPREF0013_RS07285

4. Acetyl-CoA:butyrate-CoA transferase, reversible, EC 2.8.3.8
   Acetate + Butanoyl-CoA <=> Acetyl-CoA + Butyrate  (cytosol)
   Genes: unknown gene and HMPREF0013_RS0105085

5. acyl-CoA dehydrogenase (hexanoyl-CoA), EC 1.3.8.1
   H+ + trans-Hex-2-enoyl-CoA + NADH <=> Hexanoyl-CoA (n-C6:0CoA) + NAD+  (cytosol)
   Genes: HMPREF0013_RS06285

6. R R butanediol dehydrogenase, EC 1.1.1.4
   R R 2 3 Butanediol + NAD+ <=> (R)-Acetoin + H+ + NADH  (cytosol)
   Genes: HMPREF0013_RS07275

7. Hydroxymethylglutaryl-CoA lyase, EC 4.1.3.4
   Hydroxymethylglutaryl-CoA => Acetoacetate + Acetyl-CoA  (cytosol)
   Genes: HMPREF0013_RS08850

8. malate decarboxylating oxidoreductase (decarboxylating), EC 1.1.1.83
   D-Malate + NAD+ => CO2 + NADH + Pyruvate  (cytosol)
   Genes: HMPREF0013_RS11760 and HMPREF0013_RS11760

9. (S,S)-Butane-2,3-diol:NAD+ oxidoreductase, EC 1.1.1.76
   (S,S)-2,3-Butanediol + NAD+ <=> (S)-Acetoin + H+ + NADH  (cytosol)
   Genes: HMPREF0013_RS07275 or HMPREF0013_RS07280

10. acyl-CoA dehydrogenase (butanoyl-CoA), EC 1.3.8.1
   crotonoyl-CoA(4-) + H+ + NADH <=> Butanoyl-CoA + NAD+  (cytosol)
   Genes: HMPREF0013_RS06285 or (HMPREF0013_RS14430 or HMPREF0013_RS10470 or HMPREF0013_RS22670 or HMPREF0013_RS08905 or HMPREF0013_RS13735 or HMPREF0013_RS08960 or HMPREF0013_RS14905 or HMPREF0013_RS22605 or HMPREF0013_RS20905 or HMPREF0013_RS07545 or HMPREF0013_RS23835)

11. acyl-CoA dehydrogenase (butanoyl-CoA)
   Butanoyl-CoA + FAD => crotonoyl-CoA(4-) + FADH2  (cytosol)
   Genes: HMPREF0013_RS08830

Subsystem: Butanoate metabolism